Arginine and proline metabolism in Campylobacter fetus subsp. testudinum
Subsystem of 1507806.50 (emmamglass/PATHGENN), a genome-scale metabolic model of Campylobacter fetus subsp. testudinum. It holds 25 reactions and 23 genes.
The model file names no subsystems; reactions are grouped by the subsystem or pathway that their identifiers have in BiGG, VMH, KEGG or MetaCyc, so a group may be only a fragment of its pathway.
The model names genes by KEGG entries, such as cfp:CR44_04665. These are probably homologs, not this organism's own genes.

1. 2-N-acetyl-L-ornithine:2-oxoglutarate 5-aminotransferase, EC 2.6.1.11
   2-Oxoglutarate + N-Acetylornithine ⇌ 2-Acetamido-5-oxopentanoate + L-Glutamate  (cytosol)
   Genes: cfp:CR44_04665

2. Amino-Acid N-Acetyltransferase, EC 2.3.1.1
   Acetyl-CoA + L-Glutamate → N-Acetyl-L-glutamate + CoA + H+  (cytosol)
   Genes: camp:CFT03427_1162 or camp:CFT03427_0963 or vsp:VS_1588 or ome:OLMES_3980

3. ACETYLGLUTKIN-RXN, EC 2.7.2.8
   ATP + N-Acetyl-L-glutamate ⇌ n-acetylglutamyl-phosphate + ADP  (cytosol)
   Genes: camp:CFT03427_1060

4. N-Acetyl-G-Glutamyl-Phosphate Reductase, Irreversible, Mitochondrial, EC 1.2.1.38
   NADPH + H+ + n-acetylglutamyl-phosphate ⇌ NADP + Phosphate + 2-Acetamido-5-oxopentanoate  (cytosol)
   Genes: cfp:CR44_01695

5. 2-N-acetyl-L-ornithine:L-glutamate N-acetyltransferase, EC 2.3.1.35
   L-Glutamate + N-Acetylornithine ⇌ Ornithine + N-Acetyl-L-glutamate  (cytosol)
   Genes: camp:CFT03427_0963

6. Carbamoyl-phosphate:L-ornithine carbamoyltransferase, EC 2.1.3.3
   Ornithine + Carbamoylphosphate → Citrulline + Phosphate + H+  (cytosol)
   Genes: camp:CFT03427_1532

7. L-Glutamate 5-semialdehyde:NAD+ oxidoreductase, EC 1.2.1.88, 1.5.1.12
   H2O + NAD + L-Glutamate5-semialdehyde ⇌ NADH + L-Glutamate + 2 H+  (cytosol)
   Genes: camp:CFT03427_1218

8. ATP-L-glutamate 5-phosphotransferase, EC 2.7.2.11
   ATP + L-Glutamate ⇌ ADP + L-Glutamyl 5-phosphate  (cytosol)
   Genes: camp:CFT03427_1495

9. Glutamate-5-Semialdehyde Dehydrogenase, Glyoxysome, EC 1.2.1.41
   L-Glutamyl 5-phosphate + NADPH + H+ → L-Glutamate5-semialdehyde + NADP + Phosphate  (cytosol)
   Genes: cfp:CR44_03240

10. L-erythro-4-Hydroxyglutamate:2-oxoglutarate aminotransferase, EC 2.6.1.1, 2.6.1.23
   (2S,4R)-2-amino-4-hydroxypentanedioate + 2-Oxoglutarate ⇌ (2R)-2-hydroxy-4-oxopentanedioate + L-Glutamate  (cytosol)
   Genes: camp:CFT03427_0893

11. 4-Guanidinobutanamide amidohydrolase, EC 3.5.1.4
   4-Guanidinobutanamide + H2O → 4-Guanidinobutanoate + NH3  (cytosol)
   Genes: mvq:MYVA_1393 or lagg:B0E33_10030

12. carboxyspermidine carboxy-lyase (spermidine-forming), EC 4.1.1.-, 4.1.1.96
   (2S)-2-amino-5-[(3-aminopropyl)amino]pentanoate + H+ → Spermidine + CO2  (cytosol)
   Genes: camp:CFT03427_0347

13. carboxynorspermidine carboxy-lyase (norspermidine-forming), EC 4.1.1.-, 4.1.1.96
   (2S)-2-amino-4-[(3-aminopropyl)amino]butanoate + H+ → Bis(3-aminopropyl)amine + CO2  (cytosol)
   Genes: camp:CFT03427_0347

14. Proline Racemase, EC 5.1.1.4
   L-Proline → D-Proline  (cytosol)
   Genes: hdi:HDIA_0807

15. D-Aspartate:2-oxoglutarate aminotransferase, EC 2.6.1.21
   D-Aspartate + 4-Hydroxy-2-oxoglutarate ⇌ 4-Hydroxy-L-glutamate + Oxaloacetate  (cytosol)
   Genes: camp:CFT03427_0568

16. L-erythro-4-Hydroxyglutamate:NAD+ oxidoreductase, EC 1.5.1.12, 1.5.99.8
   NADH + 2 H+ + 4-Hydroxy-L-glutamate ⇌ L-4-Hydroxyglutamatesemialdehyde + H2O + NAD  (cytosol)
   Genes: camp:CFT03427_1218

17. ARGDC, EC 4.1.1.19
   L-Arginine + H+ ⇌ Agmatine + CO2  (cytosol)
   Genes: camp:CFT03427_0891

18. AGMATINE-DEIMINASE-RXN, EC 3.5.3.12
   H2O + Agmatine → NH3 + N-Carbamoylputrescine  (cytosol)
   Genes: camp:CFT03427_0535

19. N-Carbamoylputrescine amidohydrolase, EC 3.5.1.53
   N-Carbamoylputrescine + H2O + 2 H+ → Putrescine + CO2 + NH3  (cytosol)
   Genes: camp:CFT03427_0537

20. rxn05124, EC 1.4.3.-, 1.4.3.M3
   gamma-L-Glutamylputrescine + H2O + O2 → gamma-glutamyl-gamma-butyraldehyde + NH3 + H2O2  (cytosol)
   Genes: bac:BamMC406_5161

21. 1-pyrroline-5-carboxylate reductase, EC 1.5.1.2
   NADP + L-Proline ⇌ NADPH + 2 H+ + 1-Pyrroline-5-carboxylate  (cytosol)
   Genes: camp:CFT03427_1528

22. 1-pyrroline-5-carboxylate reductase, EC 1.5.1.2
   NAD + L-Proline ⇌ NADH + 2 H+ + 1-Pyrroline-5-carboxylate  (cytosol)
   Genes: camp:CFT03427_1528

23. HPROa, EC 1.5.1.2
   trans-4-Hydroxy-L-proline + NAD ⇌ 3-Hydroxy-L-1-pyrroline-5-carboxylate + NADH + 2 H+  (cytosol)
   Genes: camp:CFT03427_1528

24. L-hydroxyproline dehydrogenase (NADP), EC 1.5.1.2
   NADP + trans-4-Hydroxy-L-proline ⇌ NADPH + 2 H+ + 3-Hydroxy-L-1-pyrroline-5-carboxylate  (cytosol)
   Genes: camp:CFT03427_1528

25. Creatinine iminohydrolase, EC 3.5.4.1, 3.5.4.21
   Creatinine + H2O + H+ ⇌ N-Methylhydantoin + NH3  (cytosol)
   Genes: loki:Lokiarch_40350